Glutathione metabolism in Eubacterium oxidoreducens
Subsystem of 1732.0 (lanl/friendlyNets), a genome-scale metabolic model of Eubacterium oxidoreducens. It holds 4 reactions and 5 genes.
The model file names no subsystems; reactions are grouped by the subsystem or pathway that their identifiers have in BiGG, VMH, KEGG or MetaCyc, so a group may be only a fragment of its pathway.

1. Glutathione:hydrogen-peroxide oxidoreductase, EC 1.11.1.9
   2 GSH + H2O2 -> Oxidized glutathione + 2 H2O  (cytosol)
   Genes: SDB26819.1

2. glutathione gamma-glutamylaminopeptidase, EC 2.3.2.2, 3.4.19.13
   H2O + GSH -> L-Glutamate + Cys-Gly  (cytosol)

3. L-Glutamate:L-cysteine gamma-ligase (ADP-forming), EC 6.3.2.2
   L-Glutamate + L-Cysteine + ATP -> Phosphate + gamma-Glutamylcysteine + ADP + H+  (cytosol)
   Genes: SDB02435.1 or SDB35181.1

4. L-cysteinylglycine dipeptidase, EC 3.4.11.1, 3.4.11.2, 3.4.11.23
   Cys-Gly + H2O <-> Glycine + L-Cysteine  (cytosol)
   Genes: SDB31832.1 or SDB30940.1